Pseudomonas aeruginosa PA14 (Biobuilder-ai/coculture_Bmeg_Paer): Fatty acid activation
Organism: Pseudomonas aeruginosa UCBPP-PA14
3 reactions and 6 genes.
The model file names no subsystems; reactions are grouped by the subsystem or pathway that their identifiers have in BiGG, VMH, KEGG or MetaCyc, so a group may be only a fragment of its pathway.

1. Fatty acid  CoA ligase  hexadecanoate, EC 6.2.1.3, 6.2.1.-
   ATP + CoA + Hexadecanoate (n-C16:0) -> AMP + Palmitoyl-CoA (n-C16:0CoA) + Diphosphate  (cytosol)
   Genes: PA14_21370 or PA14_21340 or PA14_31470 or PA14_13110 or PA14_48600 or PA14_43610

2. Fatty acid  CoA ligase  hexadecenoate, EC 6.2.1.-, 6.2.1.3
   ATP + CoA + Hexadecenoate (n-C16:1) -> AMP + Hexadecenoyl-CoA (n-C16:1CoA) + Diphosphate  (cytosol)
   Genes: PA14_21370 or PA14_21340 or PA14_31470 or PA14_13110 or PA14_48600 or PA14_43610

3. Fatty acid  CoA ligase  octadecenoate, EC 6.2.1.-, 6.2.1.3
   ATP + CoA + Octadecenoate (n-C18:1) -> AMP + Octadecenoyl-CoA (n-C18:1CoA) + Diphosphate  (cytosol)
   Genes: PA14_21370 or PA14_21340 or PA14_31470 or PA14_13110 or PA14_48600 or PA14_43610

Genes: PA14_21370, PA14_21340, PA14_31470, PA14_13110, PA14_48600, PA14_43610